Pantoea.dispersa_6_model (LanCong07/maize): Transport, Inner Membrane
Organism: Pantoea dispersa
8 reactions and 2 genes.
The model file names no subsystems; reactions are grouped by the subsystem or pathway that their identifiers have in BiGG, VMH, KEGG or MetaCyc, so a group may be only a fragment of its pathway.

- D-Alanyl-D-alanine [periplasm] + ATP [cytosol] + H2O [cytosol] -> ADP [cytosol] + D-Alanyl-D-alanine [cytosol] + H+ [cytosol] + Phosphate [cytosol]. D-alanyl-D-alanine (DalaDala) transport via ABC system (periplasm), no gene assigned.
- CO2 [periplasm] <-> CO2 [cytosol]. CO2 transporter via diffusion (periplasm), spontaneous (no gene).
- D-Alanine [periplasm] + H+ [periplasm] -> D-Alanine [cytosol] + H+ [cytosol]. D-alanine transport in via proton symport (periplasm), no gene assigned.
- 1-deoxy-D-xylulose [periplasm] + H+ [periplasm] -> 1-deoxy-D-xylulose [cytosol] + H+ [cytosol]. 1-deoxy-d-xyluose transport, no gene assigned.
- H2O [periplasm] <-> H2O [cytosol]. H2O transport via diffusion (periplasm), spontaneous (no gene).
- H+ [periplasm] + Indole [periplasm] -> H+ [cytosol] + Indole [cytosol]. Indole transport via proton symport, irreversible (periplasm), encoded by bin1_fa_2.
- Choline [periplasm] + H+ [periplasm] -> Choline [cytosol] + H+ [cytosol]. Choline transport via proton symport (periplasm), encoded by bin1_fa_12.
- Choline [cytosol] + H+ [periplasm] -> Choline [periplasm] + H+ [cytosol]. Choline transport via proton antiport (periplasm), no gene assigned.

Genes: bin1_fa_12, bin1_fa_2